De Novo Triacylglycerol Biosynthesis TG(a-21:0/i-15:0/16:0) (PW164474)

Organism: Bos taurus
Category: Metabolic
Propagated by homology from PW039383

Description
A triglyceride (TG, triacylglycerol, TAG, or triacylglyceride) is an ester derived from glycerol and three fatty acids. Triglycerides are the main constituents of body fat in humans and other animals, as well as vegetable fat. They are also present in the blood to enable the bidirectional transference of adipose fat and blood glucose from the liver, and are a major component of human skin oils. (Wikipedia) De novo biosynthesis of triglycerides is also known as the phosphatidic acid pathway, and it is mainly associated with the liver and adipose tissue. All membrane-localized enzymes are coloured dark green in the image. First, dihydroxyacetone phosphate (or glycerone phosphate) from glycolysis is used by the cytosolic enzyme glycerol-3-phosphate dehydrogenase [NAD(+)] to synthesize sn-glycerol 3-phosphate. Second, the mitochondrial outer membrane enzyme glycerol-3-phosphate acyltransferase esterifies an acyl-group to the sn-1 position of sn-glycerol 3-phosphate to form 1-acyl-sn-glycerol 3-phosphate (lysophosphatidic acid or LPA). The next three steps are localized to the endoplasmic reticulum membrane. The enzyme 1-acyl-sn-glycerol-3-phosphate acyltransferase converts LPA into phosphatidic acid (1,2-diacyl-sn-glycerol 3-phosphate) by esterifying an acyl-group to the sn-2 position of the glycerol backbone. Next, magnesium-dependent phosphatidate phosphatase catalyzes the conversion of phosphatidic acid into diacylglycerol. Last, the enzyme diacylglycerol O-acyltransferase synthesizes triacylglycerol from diacylglycerol and a fatty acyl-CoA.

Proteins
Glycerol-3-phosphate dehydrogenase [NAD(+)], cytoplasmic (GPD1, Q5EA88)

Metabolites
Anteisoheneicosanoyl-CoA; Coenzyme A; DG(a-21:0/i-15:0/0:0); Dihydroxyacetone phosphate; Glycerol 3-phosphate; Hydrogen Ion; Isopentadecanoyl-CoA; LysoPA(a-21:0/0:0); NAD; NADH; PA(a-21:0/i-15:0); Phosphate; TG(a-21:0/i-15:0/16:0); Water

Reactions among these elements
1. Dihydroxyacetone phosphate + NADH => Glycerol 3-phosphate + NAD; catalysed by Glycerol-3-phosphate dehydrogenase [NAD(+)], cytoplasmic (GPD1)
2. Anteisoheneicosanoyl-CoA + Glycerol 3-phosphate => Coenzyme A + LysoPA(a-21:0/0:0); catalysed by Glycerol-3-phosphate acyltransferase (GNPAT)
3. LysoPA(a-21:0/0:0) + Isopentadecanoyl-CoA => Coenzyme A + PA(a-21:0/i-15:0); catalysed by 1-Acyl-sn-glycerol-3-phosphate acyltransferase (AGPAT1)
4. PA(a-21:0/i-15:0) + Water => DG(a-21:0/i-15:0/0:0) + Phosphate; catalysed by Phosphatidate phosphatase